Organism: Mus musculus
Category: Metabolic

## Reactions
1. NADH + Dihydroxyacetone phosphate + Hydrogen Ion => NAD + Glycerol 3-phosphate; catalyst: Glycerol-3-phosphate dehydrogenase [NAD(+)], cytoplasmic (Gpd1)
2. Palmitoleyl-CoA + Glycerol 3-phosphate => Coenzyme A + LPA(16:1(9Z)/0:0); catalyst: Glycerol-3-phosphate acyltransferase 1, mitochondrial (Gpam)
3. Transport: LPA(16:1(9Z)/0:0) [Mitochondrial Outer Membrane] => LPA(16:1(9Z)/0:0) [Endoplasmic Reticulum Membrane]
4. LPA(16:1(9Z)/0:0) + Oleoyl-CoA => Coenzyme A + PA(16:1(9Z)/18:1(9Z)); catalyst: 1-acyl-sn-glycerol-3-phosphate acyltransferase beta (Agpat2)
5. PA(16:1(9Z)/18:1(9Z)) + Water => DG(16:1(9Z)/18:1(9Z)/0:0) + Phosphate; catalyst: Phosphatidate phosphatase LPIN1 (Lpin1)
6. DG(16:1(9Z)/18:1(9Z)/0:0) + Eicosatetraenoyl-CoA => Coenzyme A + TG(16:1(9Z)/18:1(9Z)/20:4(8Z,11Z,14Z,17Z)); catalyst: Diacylglycerol O-acyltransferase 1 (Dgat1)

## Linked pathways
Glycolysis via Dihydroxyacetone phosphate

## Proteins
Diacylglycerol O-acyltransferase 1 (Dgat1, Q9Z2A7); Glycerol-3-phosphate acyltransferase 1, mitochondrial (Gpam, Q61586); Phosphatidate phosphatase LPIN1 (Lpin1, Q91ZP3); 1-acyl-sn-glycerol-3-phosphate acyltransferase beta (Agpat2, Q8K3K7); Glycerol-3-phosphate dehydrogenase [NAD(+)], cytoplasmic (Gpd1, P13707)

## Metabolites
Coenzyme A; DG(16:1(9Z)/18:1(9Z)/0:0); Dihydroxyacetone phosphate; Eicosatetraenoyl-CoA; Glycerol 3-phosphate; Hydrogen Ion; LPA(16:1(9Z)/0:0); NAD; NADH; Oleoyl-CoA; PA(16:1(9Z)/18:1(9Z)); Palmitoleyl-CoA; Phosphate; TG(16:1(9Z)/18:1(9Z)/20:4(8Z,11Z,14Z,17Z)); Water

## Summary
A triglyceride (TG, triacylglycerol, TAG, or triacylglyceride) is an ester derived from glycerol and three fatty acids. Triglycerides are the main constituents of body fat in humans and other animals, as well as vegetable fat. They are also present in the blood to enable the bidirectional transference of adipose fat and blood glucose from the liver, and are a major component of human skin oils (Wikipedia). De novo biosynthesis of triglycerides is also known as the phosphatidic acid pathway, and it is mainly associated with the liver and adipose tissue. All membrane-localized enzymes are coloured dark green in the image. First, dihydroxyacetone phosphate (or glycerone phosphate) from glycolysis is used by the cytosolic enzyme glycerol-3-phosphate dehydrogenase [NAD(+)] to synthesize sn-glycerol 3-phosphate. Second, the mitochondrial outer membrane enzyme glycerol-3-phosphate acyltransferase esterifies an acyl-group to the sn-1 position of sn-glycerol 3-phosphate to form 1-acyl-sn-glycerol 3-phosphate (lysophosphatidic acid or LPA). The next three steps are localized to the endoplasmic reticulum membrane. The enzyme 1-acyl-sn-glycerol-3-phosphate acyltransferase converts LPA into phosphatidic acid (1,2-diacyl-sn-glycerol 3-phosphate) by esterifying an acyl-group to the sn-2 position of the glycerol backbone. Next, magnesium-dependent phosphatidate phosphatase catalyzes the conversion of phosphatidic acid into diacylglycerol. Last, the enzyme diacylglycerol O-acyltransferase synthesizes triacylglycerol from diacylglycerol and a fatty acyl-CoA.

Pathway: De Novo Triacylglycerol Biosynthesis TG(16:1(9Z)/18:1(9Z)/20:4(8Z,11Z,14Z,17Z)) (SMP0065555, PW066565)